Glycerophospholipid metabolism in Adlercreutzia equolifaciens DSM 19450
Subsystem of KBase model GCF_000478885.1, a genome-scale metabolic model of Adlercreutzia equolifaciens DSM 19450. It holds 89 reactions and 11 genes.
The model file names no subsystems; reactions are grouped by the subsystem or pathway that their identifiers have in BiGG, VMH, KEGG or MetaCyc, so a group may be only a fragment of its pathway.

1. Lysophospholipase L1 (2-acylglycerophosphoethanolamine, n-C16:1) (periplasm), EC 3.1.1.5
   H2O + 1-Acyl-sn-glycero-3-phosphoethanolamine hexadec-9-enoyl <-> H+ + Glycerophosphoethanolamine + hexadecenoate  (cytosol)
   Genes: AEQU_RS03685

2. Lysophospholipase L2 (2-acylglycerophosphoethanolamine, n-C12:0), EC 3.1.1.5
   H2O + 2-Acyl-sn-glycero-3-phosphoethanolamine dodecanoyl <-> H+ + Glycerophosphoethanolamine + ddca  (cytosol)
   Genes: AEQU_RS03685

3. Lysophospholipase L1 (2-acylglycerophosphoethanolamine, n-C18:1) (periplasm), EC 3.1.1.5
   H2O + L-2-Lysophosphatidylethanolamine <-> H+ + Glycerophosphoethanolamine + octadecenoate  (cytosol)
   Genes: AEQU_RS03685

4. Lysophospholipase L2 (2-acylglycerophosphoethanolamine, n-C16:0), EC 3.1.1.5
   H2O + 2-Acyl-sn-glycero-3-phosphoethanolamine (n-C16:0) <-> H+ + Palmitate + Glycerophosphoethanolamine  (cytosol)
   Genes: AEQU_RS03685

5. Lysophospholipase L1 (2-acylglycerophosphotidate, n-C16:0) (periplasm), EC 3.1.1.5
   H2O + 1-hexadecanoyl-sn-glycerol 3-phosphate <-> 2 H+ + Glycerol-3-phosphate + Palmitate  (cytosol)
   Genes: AEQU_RS03685

6. Lysophospholipase L2 (2-acylglycerophosphotidate, n-C12:0), EC 3.1.1.5
   H2O + 2-dodecanoyl-sn-glycerol 3-phosphate <-> 2 H+ + Glycerol-3-phosphate + ddca  (cytosol)
   Genes: AEQU_RS03685

7. Lysophospholipase L1 (2-acylglycerophosphotidate, n-C12:0) (periplasm), EC 3.1.1.5
   H2O + 1-dodecanoyl-sn-glycerol 3-phosphate <-> H+ + Glycerol-3-phosphate + ddca  (cytosol)
   Genes: AEQU_RS03685

8. Lysophospholipase L2 (2-acylglycerophosphotidate, n-C18:1), EC 3.1.1.5
   H2O + 2-octadec-11-enoyl-sn-glycerol 3-phosphate <-> 2 H+ + Glycerol-3-phosphate + octadecenoate  (cytosol)
   Genes: AEQU_RS03685

9. Lysophospholipase L1 (2-acylglycerophosphotidate, n-C18:1) (periplasm), EC 3.1.1.5
   H2O + 1-octadec-11-enoyl-sn-glycerol 3-phosphate <-> 2 H+ + Glycerol-3-phosphate + octadecenoate  (cytosol)
   Genes: AEQU_RS03685

10. sn-Glycerol-3-phosphate:NADP+ 2-oxidoreductase, EC 1.1.1.94
   NADP + Glycerol-3-phosphate <-> NADPH + H+ + Glycerone-phosphate  (cytosol)
   Genes: AEQU_RS04170

11. sn-Glycerol-3-phosphate:NAD+ 2-oxidoreductase, EC 1.1.1.8, 1.1.1.94
   NAD + Glycerol-3-phosphate <-> NADH + H+ + Glycerone-phosphate  (cytosol)
   Genes: AEQU_RS04170

12. glycerol-3-phosphate acyltransferase (C18:0), EC 2.3.1.15
   H+ + Glycerol-3-phosphate + Octadecanoyl-ACP -> ACP + 1-octadecanoyl-sn-glycerol 3-phosphate  (cytosol)
   Genes: plsX and plsY

13. Lysophospholipase L1 (2-acylglycerophosphotidate, n-C18:0) (periplasm), EC 3.1.1.5
   H2O + 1-octadecanoyl-sn-glycerol 3-phosphate <-> H+ + Glycerol-3-phosphate + ocdca  (cytosol)
   Genes: AEQU_RS03685

14. Phosphatidylglycerol synthase (n-C16:0), EC 2.7.8.5
   Glycerol-3-phosphate + CDP-1,2-dihexadecanoylglycerol <-> CMP + Phosphatidylglycerophosphate dihexadecanoyl  (cytosol)
   Genes: pgsA and AEQU_RS05240

15. phosphatidylglycerol phosphate phosphatase (n-C16:0), EC 3.1.3.27
   H2O + Phosphatidylglycerophosphate dihexadecanoyl -> Phosphate + H+ + Phosphatidylglycerol dihexadecanoyl  (cytosol)
   Genes: AEQU_RS00180

16. Phosphatidylglycerol synthase (n-C18:1), EC 2.7.8.5
   Glycerol-3-phosphate + CDP-1,2-dioctadec-11-enoylglycerol <-> CMP + Phosphatidylglycerophosphate dioctadec-11-enoyl  (cytosol)
   Genes: pgsA and AEQU_RS05240

17. phosphatidylglycerol phosphate phosphatase (n-C18:1), EC 3.1.3.27
   H2O + Phosphatidylglycerophosphate dioctadec-11-enoyl -> Phosphate + H+ + Phosphatidylglycerol dioctadec-11-enoyl  (cytosol)
   Genes: AEQU_RS00180

18. Lysophospholipase L2 (2-acylglycerophosphotidate, n-C18:0), EC 3.1.1.5
   H2O + 2-octadecanoyl-sn-glycerol 3-phosphate <-> 2 H+ + Glycerol-3-phosphate + ocdca  (cytosol)
   Genes: AEQU_RS03685

19. Lysophospholipase L2 (2-acylglycerophosphotidate, n-C16:1), EC 3.1.1.5
   H2O + 2-hexadec-9-enoyl-sn-glycerol 3-phosphate <-> 2 H+ + Glycerol-3-phosphate + hexadecenoate  (cytosol)
   Genes: AEQU_RS03685

20. glycerol-3-phosphate acyltransferase (C12:0), EC 2.3.1.15
   Glycerol-3-phosphate + Dodecanoyl-ACP -> ACP + 1-dodecanoyl-sn-glycerol 3-phosphate  (cytosol)
   Genes: plsX and plsY

21. 1-tetradecanoyl-sn-glycerol 3-phosphate O-acyltransferase (n-C12:0), EC 2.3.1.51
   H+ + Dodecanoyl-ACP + 1-dodecanoyl-sn-glycerol 3-phosphate -> ACP + 1,2-didodecanoyl-sn-glycerol 3-phosphate  (cytosol)
   Genes: AEQU_RS04145

22. CDP-diacylglycerol synthetase (n-C12:0), EC 2.7.7.41
   CTP + 1,2-didodecanoyl-sn-glycerol 3-phosphate <-> PPi + H+ + CDP-1,2-didodecanoylglycerol  (cytosol)
   Genes: AEQU_RS00770

23. Phosphatidylglycerol synthase (n-C12:0), EC 2.7.8.5
   Glycerol-3-phosphate + CDP-1,2-didodecanoylglycerol <-> CMP + Phosphatidylglycerophosphate didodecanoyl  (cytosol)
   Genes: pgsA and AEQU_RS05240

24. phosphatidylglycerol phosphate phosphatase (n-C14:0), EC 3.1.3.27
   H2O + Phosphatidylglycerophosphate didodecanoyl -> Phosphate + H+ + Phosphatidylglycerol didodecanoyl  (cytosol)
   Genes: AEQU_RS00180

25. diacylglycerol kinase (n-C12:0), EC 2.7.1.107
   ATP + 1,2-Diacyl-sn-glycerol didodecanoyl <-> ADP + 1,2-didodecanoyl-sn-glycerol 3-phosphate  (cytosol)
   Genes: AEQU_RS05475

26. Phosphatidylglycerol synthase (n-C18:0), EC 2.7.8.5
   Glycerol-3-phosphate + CDP-1,2-dioctadecanoylglycerol <-> CMP + Phosphatidylglycerophosphate dioctadecanoyl  (cytosol)
   Genes: pgsA and AEQU_RS05240

27. phosphatidylglycerol phosphate phosphatase (n-C18:0), EC 3.1.3.27
   H2O + Phosphatidylglycerophosphate dioctadecanoyl -> Phosphate + H+ + Phosphatidylglycerol dioctadecanoyl  (cytosol)
   Genes: AEQU_RS00180

28. Lysophospholipase L2 (2-acylglycerophosphotidate, n-C16:0), EC 3.1.1.5
   H2O + 2-hexadecanoyl-sn-glycerol 3-phosphate <-> 2 H+ + Glycerol-3-phosphate + Palmitate  (cytosol)
   Genes: AEQU_RS03685

29. glycerol-3-phosphate acyltransferase (C14:0), EC 2.3.1.15
   Glycerol-3-phosphate + Myristoyl-ACP -> ACP + 1-tetradecanoyl-sn-glycerol 3-phosphate  (cytosol)
   Genes: plsX and plsY

30. 1-tetradecanoyl-sn-glycerol 3-phosphate O-acyltransferase (n-C14:0), EC 2.3.1.51
   H+ + Myristoyl-ACP + 1-tetradecanoyl-sn-glycerol 3-phosphate -> ACP + 1,2-ditetradecanoyl-sn-glycerol 3-phosphate  (cytosol)
   Genes: AEQU_RS04145

31. CDP-diacylglycerol synthetase (n-C14:0), EC 2.7.7.41
   CTP + 1,2-ditetradecanoyl-sn-glycerol 3-phosphate <-> PPi + H+ + CDP-1,2-ditetradecanoylglycerol  (cytosol)
   Genes: AEQU_RS00770

32. Phosphatidylglycerol synthase (n-C14:0), EC 2.7.8.5
   Glycerol-3-phosphate + CDP-1,2-ditetradecanoylglycerol <-> CMP + Phosphatidylglycerophosphate ditetradecanoyl  (cytosol)
   Genes: pgsA and AEQU_RS05240

33. phosphatidylglycerol phosphate phosphatase (n-C14:0), EC 3.1.3.27
   H2O + Phosphatidylglycerophosphate ditetradecanoyl -> Phosphate + H+ + Phosphatidylglycerol ditetradecanoyl  (cytosol)
   Genes: AEQU_RS00180

34. diacylglycerol kinase (n-C14:0), EC 2.7.1.107
   ATP + 1,2-Diacyl-sn-glycerol ditetradecanoyl <-> ADP + 1,2-ditetradecanoyl-sn-glycerol 3-phosphate  (cytosol)
   Genes: AEQU_RS05475

35. Lysophospholipase L1 (2-acylglycerophosphotidate, n-C14:0) (periplasm), EC 3.1.1.5
   H2O + 1-tetradecanoyl-sn-glycerol 3-phosphate <-> H+ + Glycerol-3-phosphate + Myristic acid  (cytosol)
   Genes: AEQU_RS03685

36. glycerol-3-phosphate acyltransferase (C18:1), EC 2.3.1.15
   2 H+ + Glycerol-3-phosphate + Octadecenoyl-ACP -> ACP + 1-octadec-11-enoyl-sn-glycerol 3-phosphate  (cytosol)
   Genes: plsX and plsY

37. 1-octadec-7-enoyl-sn-glycerol 3-phosphate O-acyltransferase (n-C18:1), EC 2.3.1.51
   H+ + Octadecenoyl-ACP + 1-octadec-11-enoyl-sn-glycerol 3-phosphate -> ACP + 1,2-dioctadec-11-enoyl-sn-glycerol 3-phosphate  (cytosol)
   Genes: AEQU_RS04145

38. diacylglycerol kinase (n-C18:1), EC 2.7.1.107
   ATP + 1,2-Diacyl-sn-glycerol dioctadec-11-enoyl <-> ADP + 1,2-dioctadec-11-enoyl-sn-glycerol 3-phosphate  (cytosol)
   Genes: AEQU_RS05475

39. CDP-diacylglycerol synthetase (n-C18:1), EC 2.7.7.41
   CTP + 1,2-dioctadec-11-enoyl-sn-glycerol 3-phosphate <-> PPi + H+ + CDP-1,2-dioctadec-11-enoylglycerol  (cytosol)
   Genes: AEQU_RS00770

40. Phosphatidylglycerol synthase (n-C14:1), EC 2.7.8.5
   Glycerol-3-phosphate + CDP-1,2-ditetradec-7-enoylglycerol <-> CMP + Phosphatidylglycerophosphate ditetradec-7-enoyl  (cytosol)
   Genes: pgsA and AEQU_RS05240

41. phosphatidylglycerol phosphate phosphatase (n-C14:1), EC 3.1.3.27
   H2O + Phosphatidylglycerophosphate ditetradec-7-enoyl -> Phosphate + H+ + Phosphatidylglycerol ditetradec-7-enoyl  (cytosol)
   Genes: AEQU_RS00180

42. CTP:sn-glycerol-3-phosphate cytidylyltransferase, EC 2.7.7.39
   CTP + Glycerol-3-phosphate <-> PPi + CDPglycerol  (cytosol)
   Genes: AEQU_RS03435

43. Lysophospholipase L2 (2-acylglycerophosphotidate, n-C14:0), EC 3.1.1.5
   H2O + 2-tetradecanoyl-sn-glycerol 3-phosphate <-> 2 H+ + Glycerol-3-phosphate + Myristic acid  (cytosol)
   Genes: AEQU_RS03685

44. glycerol-3-phosphate acyltransferase (C14:1), EC 2.3.1.15
   2 H+ + Glycerol-3-phosphate + Tetradecenoyl-ACP -> ACP + 1-tetradec-7-enoyl-sn-glycerol 3-phosphate  (cytosol)
   Genes: plsX and plsY

45. Lysophospholipase L1 (2-acylglycerophosphotidate, n-C14:1) (periplasm), EC 3.1.1.5
   H2O + 1-tetradec-7-enoyl-sn-glycerol 3-phosphate -> 2 H+ + Glycerol-3-phosphate + tetradecenoate  (cytosol)
   Genes: AEQU_RS03685

46. glycerol-3-phosphate acyltransferase (C16:1), EC 2.3.1.15
   2 H+ + Glycerol-3-phosphate + Hexadecenoyl-ACP -> ACP + 1-hexadec-9-enoyl-sn-glycerol 3-phosphate  (cytosol)
   Genes: plsX and plsY

47. 1-hexadec-7-enoyl-sn-glycerol 3-phosphate O-acyltransferase (n-C16:1), EC 2.3.1.51
   H+ + Hexadecenoyl-ACP + 1-hexadec-9-enoyl-sn-glycerol 3-phosphate -> ACP + 1,2-dihexadec-9-enoyl-sn-glycerol 3-phosphate  (cytosol)
   Genes: AEQU_RS04145

48. CDP-diacylglycerol synthetase (n-C16:1), EC 2.7.7.41
   CTP + 1,2-dihexadec-9-enoyl-sn-glycerol 3-phosphate <-> PPi + H+ + CDP-1,2-dihexadec-9-enoylglycerol  (cytosol)
   Genes: AEQU_RS00770

49. Phosphatidylglycerol synthase (n-C16:1), EC 2.7.8.5
   Glycerol-3-phosphate + CDP-1,2-dihexadec-9-enoylglycerol <-> CMP + Phosphatidylglycerophosphate dihexadec-9-enoyl  (cytosol)
   Genes: pgsA and AEQU_RS05240

50. phosphatidylglycerol phosphate phosphatase (n-C16:1), EC 3.1.3.27
   H2O + Phosphatidylglycerophosphate dihexadec-9-enoyl -> Phosphate + H+ + Phosphatidylglycerol dihexadec-9-enoyl  (cytosol)
   Genes: AEQU_RS00180

51. diacylglycerol kinase (n-C16:1), EC 2.7.1.107
   ATP + 1,2-Diacyl-sn-glycerol dihexadec-9-enoyl <-> ADP + 1,2-dihexadec-9-enoyl-sn-glycerol 3-phosphate  (cytosol)
   Genes: AEQU_RS05475

52. Lysophospholipase L1 (2-acylglycerophosphotidate, n-C16:1) (periplasm), EC 3.1.1.5
   H2O + 1-hexadec-9-enoyl-sn-glycerol 3-phosphate <-> 2 H+ + Glycerol-3-phosphate + hexadecenoate  (cytosol)
   Genes: AEQU_RS03685

53. glycerol-3-phosphate acyltransferase (C16:0), EC 2.3.1.15
   2 H+ + Glycerol-3-phosphate + Palmitoyl-ACP -> ACP + 1-hexadecanoyl-sn-glycerol 3-phosphate  (cytosol)
   Genes: plsX and plsY

54. 1-hexadecanoyl-sn-glycerol 3-phosphate O-acyltransferase (n-C16:0), EC 2.3.1.51
   H+ + Palmitoyl-ACP + 1-hexadecanoyl-sn-glycerol 3-phosphate -> ACP + 1,2-dihexadecanoyl-sn-glycerol 3-phosphate  (cytosol)
   Genes: AEQU_RS04145

55. diacylglycerol kinase (n-C16:0), EC 2.7.1.107
   ATP + 1,2-Diacyl-sn-glycerol dihexadecanoyl <-> ADP + 1,2-dihexadecanoyl-sn-glycerol 3-phosphate  (cytosol)
   Genes: AEQU_RS05475

56. CDP-diacylglycerol synthetase (n-C16:0), EC 2.7.7.41
   CTP + 1,2-dihexadecanoyl-sn-glycerol 3-phosphate <-> PPi + H+ + CDP-1,2-dihexadecanoylglycerol  (cytosol)
   Genes: AEQU_RS00770

57. Lysophospholipase L1 (2-acylglycerophosphoglycerol, n-C16:1) (periplasm), EC 3.1.1.5
   H2O + 1-Acyl-sn-glycero-3-phosphoglycerol hexadec-9-enoyl <-> H+ + Glycerophosphoglycerol + hexadecenoate  (cytosol)
   Genes: AEQU_RS03685

58. Lysophospholipase L2 (2-acylglycerophosphoglycerol, n-C12:0), EC 3.1.1.5
   H2O + 2-Acyl-sn-glycero-3-phosphoglycerol dodecanoyl <-> H+ + ddca + Glycerophosphoglycerol  (cytosol)
   Genes: AEQU_RS03685

59. Lysophospholipase L1 (2-acylglycerophosphoethanolamine, n-C12:0) (periplasm), EC 3.1.1.5
   H2O + 1-Acyl-sn-glycero-3-phosphoethanolamine dodecanoyl <-> H+ + Glycerophosphoethanolamine + ddca  (cytosol)
   Genes: AEQU_RS03685

60. Lysophospholipase L2 (2-acylglycerophosphoethanolamine, n-C18:1), EC 3.1.1.5
   H2O + 2-Acyl-sn-glycero-3-phosphoethanolamine octadec-11-enoyl <-> H+ + Glycerophosphoethanolamine + octadecenoate  (cytosol)
   Genes: AEQU_RS03685

61. Lysophospholipase L2 (2-acylglycerophosphoethanolamine, n-C14:0), EC 3.1.1.5
   H2O + 2-Acyl-sn-glycero-3-phosphoethanolamine tetradecanoyl <-> H+ + Glycerophosphoethanolamine + Myristic acid  (cytosol)
   Genes: AEQU_RS03685

62. Lysophospholipase L2 (2-acylglycerophosphoethanolamine, n-C18:0), EC 3.1.1.5
   H2O + 2-Acyl-sn-glycero-3-phosphoethanolamine (n-C18:0) <-> H+ + Glycerophosphoethanolamine + ocdca  (cytosol)
   Genes: AEQU_RS03685

63. Lysophospholipase L1 (2-acylglycerophosphoethanolamine, n-C14:0) (periplasm), EC 3.1.1.5
   H2O + 1-Acyl-sn-glycero-3-phosphoethanolamine tetradecanoyl <-> H+ + Glycerophosphoethanolamine + Myristic acid  (cytosol)
   Genes: AEQU_RS03685

64. Lysophospholipase L1 (2-acylglycerophosphoethanolamine, n-C16:0) (periplasm), EC 3.1.1.5
   H2O + 1-Acyl-sn-glycero-3-phosphoethanolamine hexadecanoyl <-> H+ + Palmitate + Glycerophosphoethanolamine  (cytosol)
   Genes: AEQU_RS03685

65. Lysophospholipase L1 (2-acylglycerophosphoglycerol, n-C16:0) (periplasm), EC 3.1.1.5
   H2O + 1-Acyl-sn-glycero-3-phosphoglycerol hexadecanoyl <-> H+ + Palmitate + Glycerophosphoglycerol  (cytosol)
   Genes: AEQU_RS03685

66. Lysophospholipase L2 (2-acylglycerophosphoglycerol, n-C16:0), EC 3.1.1.5
   H2O + 2-Acyl-sn-glycero-3-phosphoglycerol hexadecanoyl <-> H+ + Palmitate + Glycerophosphoglycerol  (cytosol)
   Genes: AEQU_RS03685

67. Lysophospholipase L1 (2-acylglycerophosphoglycerol, n-C18:0) (periplasm), EC 3.1.1.5
   H2O + 1-Acyl-sn-glycero-3-phosphoglycerol octadecanoyl <-> H+ + ocdca + Glycerophosphoglycerol  (cytosol)
   Genes: AEQU_RS03685

68. Lysophospholipase L2 (2-acylglycerophosphoglycerol, n-C18:0), EC 3.1.1.5
   H2O + 2-Acyl-sn-glycero-3-phosphoglycerol octadecanoyl <-> H+ + ocdca + Glycerophosphoglycerol  (cytosol)
   Genes: AEQU_RS03685

69. Lysophospholipase L1 (2-acylglycerophosphoglycerol, n-C14:1) (periplasm), EC 3.1.1.5
   H2O + 1-Acyl-sn-glycero-3-phosphoglycerol tetradec-7-enoyl <-> H+ + Glycerophosphoglycerol + tetradecenoate  (cytosol)
   Genes: AEQU_RS03685

70. Lysophospholipase L2 (2-acylglycerophosphoglycerol, n-C14:0), EC 3.1.1.5
   H2O + 2-Acyl-sn-glycero-3-phosphoglycerol tetradecanoyl <-> H+ + Glycerophosphoglycerol + Myristic acid  (cytosol)
   Genes: AEQU_RS03685

71. Lysophospholipase L2 (2-acylglycerophosphoglycerol, n-C18:1), EC 3.1.1.5
   H2O + 2-Acyl-sn-glycero-3-phosphoglycerol octadec-11-enoyl <-> H+ + Glycerophosphoglycerol + octadecenoate  (cytosol)
   Genes: AEQU_RS03685

72. Lysophospholipase L1 (2-acylglycerophosphoglycerol, n-C12:0) (periplasm), EC 3.1.1.5
   H2O + 1-Acyl-sn-glycero-3-phosphoglycerol dodecanoyl <-> H+ + ddca + Glycerophosphoglycerol  (cytosol)
   Genes: AEQU_RS03685

73. Lysophospholipase L1 (2-acylglycerophosphoglycerol, n-C14:0) (periplasm), EC 3.1.1.5
   H2O + 1-Acyl-sn-glycero-3-phosphoglycerol tetradecanoyl <-> H+ + Glycerophosphoglycerol + Myristic acid  (cytosol)
   Genes: AEQU_RS03685

74. Lysophospholipase L1 (2-acylglycerophosphoglycerol, n-C18:1) (periplasm), EC 3.1.1.5
   H2O + 1-Acyl-sn-glycero-3-phosphoglycerol octadec-11-enoyl <-> H+ + Glycerophosphoglycerol + octadecenoate  (cytosol)
   Genes: AEQU_RS03685

75. Lysophospholipase L2 (2-acylglycerophosphoglycerol, n-C16:1), EC 3.1.1.5
   H2O + 2-Acyl-sn-glycero-3-phosphoglycerol hexadec-9-enoyl <-> H+ + Glycerophosphoglycerol + hexadecenoate  (cytosol)
   Genes: AEQU_RS03685

76. Lysophospholipase L2 (2-acylglycerophosphoethanolamine, n-C16:1), EC 3.1.1.5
   H2O + 2-Acyl-sn-glycero-3-phosphoethanolamine hexadec-9-enoyl <-> H+ + Glycerophosphoethanolamine + hexadecenoate  (cytosol)
   Genes: AEQU_RS03685

77. Lysophospholipase L1 (2-acylglycerophosphoethanolamine, n-C14:1) (periplasm), EC 3.1.1.5
   H2O + 1-Acyl-sn-glycero-3-phosphoethanolamine tetradec-7-enoyl <-> H+ + Glycerophosphoethanolamine + tetradecenoate  (cytosol)
   Genes: AEQU_RS03685

78. 1-tetradec-7-enoyl-sn-glycerol 3-phosphate O-acyltransferase (n-C14:1), EC 2.3.1.51
   H+ + Tetradecenoyl-ACP + 1-tetradec-7-enoyl-sn-glycerol 3-phosphate -> ACP + 1,2-ditetradec-7-enoyl-sn-glycerol 3-phosphate  (cytosol)
   Genes: AEQU_RS04145

79. diacylglycerol kinase (n-C14:1), EC 2.7.1.107
   ATP + 1,2-Diacyl-sn-glycerol ditetradec-7-enoyl <-> ADP + 1,2-ditetradec-7-enoyl-sn-glycerol 3-phosphate  (cytosol)
   Genes: AEQU_RS05475

80. CDP-diacylglycerol synthetase (n-C14:1), EC 2.7.7.41
   CTP + 1,2-ditetradec-7-enoyl-sn-glycerol 3-phosphate <-> PPi + H+ + CDP-1,2-ditetradec-7-enoylglycerol  (cytosol)
   Genes: AEQU_RS00770

81. 1-octadecanoyl-sn-glycerol 3-phosphate O-acyltransferase (n-C18:0), EC 2.3.1.51
   2 H+ + Octadecanoyl-ACP + 1-octadecanoyl-sn-glycerol 3-phosphate -> ACP + 1,2-dioctadecanoyl-sn-glycerol 3-phosphate  (cytosol)
   Genes: AEQU_RS04145

82. CDP-diacylglycerol synthetase (n-C18:0), EC 2.7.7.41
   CTP + 1,2-dioctadecanoyl-sn-glycerol 3-phosphate <-> PPi + H+ + CDP-1,2-dioctadecanoylglycerol  (cytosol)
   Genes: AEQU_RS00770

83. Phosphatidylserine syntase (n-C18:0), EC 2.7.8.8
   L-Serine + CDP-1,2-dioctadecanoylglycerol -> CMP + 2 H+ + phosphatidylserine dioctadecanoyl  (cytosol)

84. Phosphatidylserine decarboxylase (n-C18:0), EC 4.1.1.65
   2 H+ + phosphatidylserine dioctadecanoyl -> CO2 + phosphatidylethanolamine dioctadecanoyl  (cytosol)

85. diacylglycerol kinase (n-C18:0), EC 2.7.1.107
   ATP + 1,2-Diacyl-sn-glycerol dioctadecanoyl <-> ADP + 1,2-dioctadecanoyl-sn-glycerol 3-phosphate  (cytosol)
   Genes: AEQU_RS05475

86. Lysophospholipase L2 (2-acylglycerophosphoglycerol, n-C14:1), EC 3.1.1.5
   H2O + 2-Acyl-sn-glycero-3-phosphoglycerol tetradec-7-enoyl -> H+ + Glycerophosphoglycerol + tetradecenoate  (cytosol)
   Genes: AEQU_RS03685

87. Lysophospholipase L2 (2-acylglycerophosphoethanolamine, n-C14:1), EC 3.1.1.5
   H2O + 2-Acyl-sn-glycero-3-phosphoethanolamine tetradec-7-enoyl -> H+ + Glycerophosphoethanolamine + tetradecenoate  (cytosol)
   Genes: AEQU_RS03685

88. Lysophospholipase L1 (2-acylglycerophosphoethanolamine, n-C18:0) (periplasm), EC 3.1.1.5
   H2O + H+ + L-2-Lysophosphatidylethanolamine -> Glycerophosphoethanolamine + ocdca  (cytosol)
   Genes: AEQU_RS03685

89. Lysophospholipase L2 (2-acylglycerophosphotidate, n-C14:1), EC 3.1.1.5
   H2O + 2-tetradec-7-enoyl-sn-glycerol 3-phosphate -> 2 H+ + Glycerol-3-phosphate + tetradecenoate  (cytosol)
   Genes: AEQU_RS03685